One subsystem of mitomodels (opencobra/cobratoolbox), a genome-scale metabolic model of Homo sapiens: 17 reactions and 7 genes.

1. methylenetetrahydrofolate dehydrogenase (NAD), mitochondrial, EC 1.5.1.5
   NAD+ + 5,10-Methylenetetrahydrofolate <=> NADH + 5,10-Methenyltetrahydrofolate  (mitochondrion)
   Genes: MTHFD2
   Evidence: PMID 8218174

2. methenyltetrahydrifikate cyclohydrolase, mitochondrial, EC 3.5.4.9
   H2O + 5,10-Methenyltetrahydrofolate <=> 10-Formyltetrahydrofolate + H+  (mitochondrion)
   Genes: (MTHFD1L) or (MTHFD2)
   Evidence: PMID 12937168

3. folylpolyglutamate synthetase (10fthf), mitochondrial, EC 6.3.2.17
   10-Formyltetrahydrofolate + 4 L-glutamate(1-) + ATP => 10-formyltetrahydrofolate-[Glu](5) + H+ + 3 H2O + ADP + phosphate  (mitochondrion)
   Genes: FPGS
   Evidence: PMID 10777604

4. folylpolyglutamate synthetase (10fthf), mitochondrial, EC 6.3.2.17
   10-formyltetrahydrofolate-[Glu](5) + L-glutamate(1-) + ATP => 10-formyltetrahydrofolate-[Glu](6) + H+ + ADP + phosphate  (mitochondrion)
   Genes: FPGS
   Evidence: PMID 10777604

5. folylpolyglutamate synthetase (10fthf), mitochondrial, EC 6.3.2.17
   10-formyltetrahydrofolate-[Glu](6) + L-glutamate(1-) + ATP => 10-formyltetrahydrofolate-[Glu](7) + H+ + ADP + phosphate  (mitochondrion)
   Genes: FPGS
   Evidence: PMID 10777604

6. methylenetetrahydrofolate dehydrogenase (NADP), mitochondrial, EC 1.5.1.5
   NADP+ + 5,10-Methylenetetrahydrofolate <=> NADPH + 5,10-Methenyltetrahydrofolate  (mitochondrion)
   Genes: (MTHFD1L) or (MTHFD2) or (MTHFD1)
   Evidence: PMID 12937168, 8218174

7. S-Aminomethyldihydrolipoylprotein:(6S)-tetrahydrofolate aminomethyltransferase (ammonia-forming) One carbon pool by folate EC:2.1.2.10
   H2O + 5,10-Methenyltetrahydrofolate => H+ + 5-formyltetrahydrofolate(2-)  (mitochondrion)
   Genes: AMT
   Evidence: PMID 7916605

8. 5-Formyltetrahydrofolate cyclo-ligase (ADP-forming) One carbon pool by folate EC:6.3.3.2
   ATP + 5-formyltetrahydrofolate(2-) => ADP + phosphate + 5,10-Methenyltetrahydrofolate  (mitochondrion)
   Genes: MTHFS
   Evidence: PMID 12207015, 12764149, 8522195

9. Dihydrofolate:NADP+ oxidoreductase One carbon pool by folate / Folate biosynthesis EC:1.5.1.3
   NADPH + Folate => NADP+ + 7,8-Dihydrofolate  (mitochondrion)
   Genes: DHFR
   Evidence: PMID 15153070, 16171773, 1631094, 4396284, 6882460, 962851

10. folylpolyglutamate synthetase (DHF), mitochondrial, EC 6.3.2.17
   4 L-glutamate(1-) + ATP + 7,8-Dihydrofolate => H+ + 3 H2O + ADP + phosphate + pentaglutamyl folate (DHF)  (mitochondrion)
   Genes: FPGS
   Evidence: PMID 10777604

11. folylpolyglutamate  synthetase (DHF), mitochondrial, EC 6.3.2.17
   L-glutamate(1-) + ATP + pentaglutamyl folate (DHF) => H+ + hexaglutamyl folate (DHF) + ADP + phosphate  (mitochondrion)
   Genes: FPGS
   Evidence: PMID 10777604

12. folylpolyglutamate synthetase (DHF), mitochondrial, EC 6.3.2.17
   L-glutamate(1-) + hexaglutamyl folate (DHF) + ATP => H+ + heptaglutamyl folate (DHF) + ADP + phosphate  (mitochondrion)
   Genes: FPGS
   Evidence: PMID 10777604

13. 5,6,7,8-Tetrahydrofolate:NADP+ oxidoreductase One carbon pool by folate / Folate biosynthesis EC:1.5.1.3
   H+ + NADPH + 7,8-Dihydrofolate => NADP+ + 5,6,7,8-Tetrahydrofolate  (mitochondrion)
   Genes: DHFR
   Evidence: PMID 15153070, 16171773, 1631094, 6882460, 962851

14. folylpolyglutamate synthetase, mitochondrial, EC 6.3.2.17
   4 L-glutamate(1-) + ATP + 5,6,7,8-Tetrahydrofolate => H+ + 3 H2O + pentaglutamyl folate (THF) + ADP + phosphate  (mitochondrion)
   Genes: FPGS
   Evidence: PMID 10777604

15. folylpolyglutamate synthetase, mitochondrial, EC 6.3.2.17
   L-glutamate(1-) + pentaglutamyl folate (THF) + ATP => H+ + hexaglutamyl folate (THF) + ADP + phosphate  (mitochondrion)
   Genes: FPGS
   Evidence: PMID 10777604

16. folylpolyglutamate synthetase, mitochondrial, EC 6.3.2.17
   L-glutamate(1-) + hexaglutamyl folate (THF) + ATP => H+ + heptaglutamyl folate (THF) + ADP + phosphate  (mitochondrion)
   Genes: FPGS
   Evidence: PMID 10777604

17. formate-tetrahydrofolate ligase, mitochondrial, EC 6.3.4.3
   ATP + Formate + 5,6,7,8-Tetrahydrofolate => 10-Formyltetrahydrofolate + ADP + phosphate  (mitochondrion)
   Genes: (MTHFD1L) or (MTHFD1)
   Evidence: PMID 12937168

Genes: FPGS, MTHFD1L, MTHFD1, MTHFD2, DHFR, AMT, MTHFS

Subsystem: Folate metabolism